One subsystem of output_orthofinder_from_LF82 (PaulineGHG/aucomana), a genome-scale metabolic model of an organism or community that the file does not name: 4 reactions and 7 genes.

1. Inosine-5'-monophosphate dehydrogenase
   NAD+ + IMP + H2O <=> XMP + NADH + H+  (cytosol)
   Genes: SF2554

2. 5'-nucleotidase yfbR
   XMP + H2O => xanthosine + phosphate  (cytosol)
   Genes: (SF2367) or (SF4405)

3. Xanthosine phosphorylase
   xanthosine + phosphate => xanthine + α-D-ribose-1-phosphate  (cytosol)
   Genes: SF4416

4. Xanthine dehydrogenase
   xanthine + H2O + NAD+ <=> urate + NADH + H+  (cytosol)
   Genes: (SF2868) or (SF2870) or (SF2869)

Subsystem: inosine 5'-phosphate degradation